Biosynthesis of unsaturated fatty acids - Sinorhizobium meliloti AK83
KEGG pathway smk01040
Organism: Sinorhizobium meliloti AK83 (Prokaryotes > Bacteria > Alphaproteobacteria > Sinorhizobium)
Projected from a reference pathway through KEGG orthologs, so not all of it need apply to this organism.
Class: Metabolism > Lipid metabolism

## Reactions
Palmitoyl-CoA => Hexadecanoic acid. Palmitoyl-CoA + H2O <=> CoA + Hexadecanoic acid (R01274, EC 3.1.2.2, 3.1.2.20, 3.1.2.-). Catalysed by acyl-CoA thioesterase I: Sinme_3216; acyl-CoA thioesterase II: Sinme_3184; acyl-CoA thioesterase: Sinme_1803.
